One subsystem of AGORA2 Streptococcus mutans G123, a genome-scale metabolic model of Streptococcus mutans G123, version 2.01: 11 reactions and 13 genes.

- D-Arabinonate <=> 2-Dehydro-3-deoxy-D-xylonate + H2O in the cytosol. D-Arabinonate hydro-lyase, encoded by WP_002270143.1.
- L-arabinitol + NADP+ <=> L-arabinose + H+ + NADPH in the cytosol. L-arabinitol:NADP oxidoreductase (EC 1.1.1.21), encoded by SMU61_RS02600. MetaNetX MNXR757.
- L-arabinose <=> L-Ribulose in the cytosol. L-arabinose isomerase (EC 5.3.1.4), encoded by SMU61_RS02525 or WP_002270695.1. MetaNetX MNXR5440.
- D-ribose <=> D-ribulose in the cytosol. D ribose aldose ketose isomerase, encoded by SMU61_RS08920. MetaNetX MNXR71594.
- gamma-D-Galactonolactone + H2O <=> D-Galactonate + H+ in the cytosol. D-Galactono-1,4-lactone hydroxyacylhydrolase, encoded by WP_002283139.1.
- ATP + D-Galacturonate <=> ADP + D-Galacturonate 1-phosphate in the cytosol. ATP:D-galacturonate 1-phosphotransferase, encoded by WP_002262709.1.
- D-glucuronate <=> D-Fructuronate in the cytosol. glucuronate isomerase (D-glucuronate) (EC 5.3.1.12), encoded by WP_002283128.1. MetaNetX MNXR2849.
- D-Galacturonate <=> D-Tagaturonate in the cytosol. glucuronate isomerase (D-galacturonate) (EC 5.3.1.12), encoded by WP_002283128.1. MetaNetX MNXR84894.
- L-Ribulose 5-phosphate <=> L-Xylulose 5-phosphate in the cytosol. L-ribulose-5-phosphate 3-epimerase (EC 5.1.3.22, 5.-.-.-), encoded by 857134.3.1200_38.peg. MetaNetX MNXR5347.
- L-Ribulose 5-phosphate <=> D-xylulose 5-phosphate(2-) in the cytosol. L-ribulose-phosphate 4-epimerase (EC 5.1.3.4), encoded by WP_002262722.1 or SMU61_RS09265. MetaNetX MNXR4588.
- aldehydo-D-xylose <=> D-xylulose in the cytosol. xylose isomerase (EC 5.3.1.5), encoded by WP_002278080.1 or SMU61_RS06670. MetaNetX MNXR93714.

Subsystem: Pentose and glucuronate interconversions